Glycosphingolipid biosynthesis-ganglio series in Homo sapiens
Subsystem of blankName (saracardoso/Metabolic_Models), a genome-scale metabolic model of Homo sapiens. It holds 32 reactions and 24 genes.

1. MAR00815, EC 2.4.1.92
   LacCer pool + UDP-N-acetyl-D-galactosamine -> GA2 + H+ + UDP  (cytosol)
   Genes: B4GALNT1
   KEGG R05938; MetaNetX MNXR108205

2. MAR00816, EC 2.4.1.62
   GA2 + UDP-galactose -> GA1 + H+ + UDP  (cytosol)
   Genes: B3GALT4
   KEGG R05956; MetaNetX MNXR109323

3. MAR00817, EC 2.4.99.4
   CMP-N-acetylneuraminate + GA1 -> CMP + GM1b + H+  (cytosol)
   Genes: ST3GAL1 or ST3GAL4 or ST3GAL2
   KEGG R05957; MetaNetX MNXR109963

4. MAR00822, EC 2.4.99.-
   CMP-N-acetylneuraminate + GM1b -> CMP + GD1c + H+  (cytosol)
   Genes: ST8SIA5
   KEGG R05958; MetaNetX MNXR104587 Closed in the default model.

5. MAR00823, EC 2.4.99.-, 2.4.99.7
   CMP-N-acetylneuraminate + GM1b -> CMP + GD1a + H+  (cytosol)
   Genes: ST6GALNAC5 or ST6GALNAC4 or ST6GALNAC6 or ST6GALNAC3
   KEGG R05959; MetaNetX MNXR109964

6. MAR00838, EC 3.2.1.18
   GD1a + H2O -> GM1 + N-acetylneuraminate  (cytosol)
   Genes: NEU2 or NEU3 or NEU4 or NEU1
   KEGG R06253; MetaNetX MNXR109025

7. MAR00830, EC 3.2.1.23
   GM1 + H2O -> galactose + GM2  (cytosol)
   Genes: LCT and GLB1L and GLB1 and TMPPE
   KEGG R06010; MetaNetX MNXR109012, MNXR124157

8. MAR00828, EC 3.2.1.52
   GM2 + H2O -> GM3 + N-acetylgalactosamine  (cytosol)
   Genes: HEXB or HEXD or HEXA
   KEGG R06004; MetaNetX MNXR108983

9. MAR00825, EC 3.2.1.18
   GM3 + H2O -> LacCer pool + N-acetylneuraminate  (cytosol)
   Genes: NEU2 or NEU3 or NEU4 or NEU1
   KEGG R05999; MetaNetX MNXR108206 Closed in the default model.

10. MAR00824, EC 2.4.99.9
   CMP-N-acetylneuraminate + LacCer pool -> CMP + GM3 + H+  (cytosol)
   Genes: ST3GAL5
   KEGG R05937; MetaNetX MNXR108203

11. MAR00827, EC 2.4.1.92
   GM3 + UDP-N-acetyl-D-galactosamine -> GM2 + H+ + UDP  (cytosol)
   Genes: B4GALNT1
   KEGG R05939; MetaNetX MNXR108982

12. MAR00829, EC 2.4.1.62
   GM2 + UDP-galactose -> GM1 + H+ + UDP  (cytosol)
   Genes: B3GALT4
   KEGG R05941; MetaNetX MNXR109010

13. MAR00837, EC 2.4.99.4
   CMP-N-acetylneuraminate + GM1 -> CMP + GD1a + H+  (cytosol)
   Genes: ST3GAL1 or ST3GAL4 or ST3GAL2
   KEGG R05942; MetaNetX MNXR109023

14. MAR00839, EC 2.4.99.-
   CMP-N-acetylneuraminate + GD1a -> CMP + GT1a + H+  (cytosol)
   Genes: ST8SIA5
   KEGG R05943; MetaNetX MNXR109029 Closed in the default model.

15. MAR00854, EC 2.4.99.8
   CMP-N-acetylneuraminate + GT1a -> CMP + GQ1b + H+  (cytosol)
   Genes: ST8SIA1
   KEGG R05995; MetaNetX MNXR109325

16. MAR00847, EC 3.2.1.18
   GQ1b + H2O -> GT1b + N-acetylneuraminate  (cytosol)
   Genes: NEU2 or NEU3 or NEU4 or NEU1
   KEGG R05996; MetaNetX MNXR109327 Closed in the default model.

17. MAR00845, EC 3.2.1.18
   GT1b + H2O -> GD1b + N-acetylneuraminate  (cytosol)
   Genes: NEU2 or NEU3 or NEU4 or NEU1
   KEGG R05998; MetaNetX MNXR109328

18. MAR00844, EC 2.4.99.4
   CMP-N-acetylneuraminate + GD1b -> CMP + GT1b + H+  (cytosol)
   Genes: ST3GAL1 or ST3GAL4 or ST3GAL2
   KEGG R05949; MetaNetX MNXR104548

19. MAR00846, EC 2.4.99.-
   CMP-N-acetylneuraminate + GT1b -> CMP + GQ1b + H+  (cytosol)
   Genes: ST8SIA5
   KEGG R05950; MetaNetX MNXR109326 Closed in the default model.

20. MAR00848, EC 2.4.99.-
   CMP-N-acetylneuraminate + GT1b -> CMP + GQ1balpha + H+  (cytosol)
   Genes: ST6GALNAC6
   KEGG R05951; MetaNetX MNXR104575

21. MAR00853, EC 2.4.99.8
   CMP-N-acetylneuraminate + GD1a -> CMP + GT1b + H+  (cytosol)
   Genes: ST8SIA1
   KEGG R06000; MetaNetX MNXR109030

22. MAR00852, EC 2.4.99.8
   CMP-N-acetylneuraminate + GM1 -> CMP + GD1b + H+  (cytosol)
   Genes: ST8SIA1
   KEGG R06005; MetaNetX MNXR109024

23. MAR00850, EC 3.2.1.18
   GM2 + H2O -> GA2 + N-acetylneuraminate  (cytosol)
   Genes: NEU2 or NEU3 or NEU4 or NEU1
   KEGG R06012; MetaNetX MNXR109013 Closed in the default model.

24. MAR00821, EC 3.2.1.52
   GA2 + H2O -> LacCer pool + N-acetylgalactosamine  (cytosol)
   Genes: HEXB or HEXD or HEXA
   KEGG R06001; MetaNetX MNXR108207

25. MAR00849, EC 2.4.99.9
   CMP-N-acetylneuraminate + GA2 -> CMP + GM2 + H+  (cytosol)
   Genes: ST6GALNAC2 or ST3GAL5
   KEGG R06007; MetaNetX MNXR109009

26. MAR00851, EC 2.4.99.8
   CMP-N-acetylneuraminate + GM2 -> CMP + GD2 + H+  (cytosol)
   Genes: ST8SIA1
   KEGG R06009; MetaNetX MNXR109011

27. MAR00843, EC 2.4.1.62
   GD2 + UDP-galactose -> GD1b + H+ + UDP  (cytosol)
   Genes: B3GALT4
   KEGG R05948; MetaNetX MNXR96162

28. MAR00841, EC 2.4.99.8
   CMP-N-acetylneuraminate + GM3 -> CMP + GD3 + H+  (cytosol)
   Genes: ST8SIA1
   KEGG R05940; MetaNetX MNXR108981

29. MAR00842, EC 2.4.1.92
   GD3 + UDP-N-acetyl-D-galactosamine -> GD2 + H+ + UDP  (cytosol)
   Genes: B4GALNT1
   KEGG R05946; MetaNetX MNXR99981 Closed in the default model.

30. MAR00855, EC 2.4.99.8, 2.4.99.-
   CMP-N-acetylneuraminate + GD3 -> CMP + GT3 + H+  (cytosol)
   Genes: ST8SIA5 or ST8SIA1
   KEGG R05947; MetaNetX MNXR109961

31. MAR00819, EC 3.2.1.23
   GA1 + H2O -> GA2 + galactose  (cytosol)
   Genes: LCT and GLB1L and GLB1 and TMPPE
   KEGG R05994; MetaNetX MNXR109324 Closed in the default model.

32. MAR00820, EC 2.4.99.9
   CMP-N-acetylneuraminate + GA1 -> CMP + GM1 + H+  (cytosol)
   Genes: ST3GAL5
   KEGG R06003; MetaNetX MNXR109022

Genes: B4GALNT1, B3GALT4, ST3GAL1, ST3GAL4, ST3GAL2, LCT, GLB1L, GLB1, TMPPE, ST3GAL5, HEXB, HEXD, HEXA, ST8SIA5, ST6GALNAC5, ST6GALNAC4, ST6GALNAC6, ST6GALNAC3, NEU2, NEU3, NEU4, NEU1, ST8SIA1, ST6GALNAC2